Path2Models BMID000000141451: Synthesis and degradation of ketone bodies
Organism: Bradyrhizobium japonicum USDA 6
5 reactions and 21 genes.
The model assigns no subsystems; reactions are grouped by the KEGG pathway of their KEGG reaction, so a group may be only a fragment of its pathway. Arrows are two-way because the pipeline did not curate directions.

reaction | equation | compartment | EC | gene rule | PMID
(R)-3-Hydroxybutanoate:NAD+ oxidoreductase | (R)-3-hydroxybutanoate + NAD(+) <-> H(+) + NADH(2-) + acetoacetate | intracellular | 1.1.1.30 | BJ6T_62620 or BJ6T_64090 or BJ6T_83570 | -
(S)-3-hydroxy-3-methylglutaryl-CoA acetoacetate-lyase (acetyl-CoA-forming) | acetoacetate + acetyl-CoA(4-) <-> (3S)-3-hydroxy-3-methylglutaryl-CoA(5-) | intracellular | 4.1.3.4 | BJ6T_49930 or BJ6T_53650 or BJ6T_71570 | -
Acetoacetate carboxy-lyase (acetone-forming) | H(+) + acetoacetate <-> CO(2) + acetone | intracellular | 4.1.1.4 | BJ6T_16150 or BJ6T_58910 | -
succinyl-CoA:acetoacetate CoA-transferase | acetoacetate + succinyl-CoA(5-) <-> acetoacetyl-CoA(4-) + succinate(2-) | intracellular | 2.8.3.5 | BJ6T_23220 or BJ6T_23230 | -
Acetyl-CoA:acetyl-CoA C-acetyltransferase | CoA + acetoacetyl-CoA(4-) <-> 2 acetyl-CoA(4-) | intracellular | 2.3.1.16, 2.3.1.9 | BJ6T_02450 or BJ6T_15350 or BJ6T_19080 or BJ6T_35290 or BJ6T_44530 or BJ6T_58870 or BJ6T_59120 or BJ6T_68310 or BJ6T_74100 or BJ6T_84410 or BJ6T_87120 | -